# Cardiolipin Biosynthesis CL(15:0/19:0/22:0/23:0) (SMP0300089)

Organism: Mus musculus
Category: Metabolite Pathway / Metabolic

## Description
Cardiolipin (CL) is an important component of the inner mitochondrial membrane where it constitutes about 20% of the total lipid composition. It is essential for the optimal function of numerous enzymes that are involved in mitochondrial energy metabolism (Wikipedia). Cardiolipin biosynthesis occurs mainly in the mitochondria, but there also exists an alternative synthesis route for CDP-diacylglycerol that takes place in the endoplasmic reticulum. This second route may supplement this pathway. All membrane-localized enzymes are coloured dark green in the image. First, dihydroxyacetone phosphate (or glycerone phosphate) from glycolysis is used by the cytosolic enzyme glycerol-3-phosphate dehydrogenase [NAD(+)] to synthesize sn-glycerol 3-phosphate. Second, the mitochondrial outer membrane enzyme glycerol-3-phosphate acyltransferase esterifies an acyl-group to the sn-1 position of sn-glycerol 3-phosphate to form 1-acyl-sn-glycerol 3-phosphate (lysophosphatidic acid or LPA). Third, the enzyme 1-acyl-sn-glycerol-3-phosphate acyltransferase converts LPA into phosphatidic acid (PA or 1,2-diacyl-sn-glycerol 3-phosphate) by esterifying an acyl-group to the sn-2 position of the glycerol backbone. PA is then transferred to the inner mitochondrial membrane to continue cardiolipin synthesis. Fourth, magnesium-dependent phosphatidate cytidylyltransferase catalyzes the conversion of PA into CDP-diacylglycerol. Fifth, CDP-diacylglycerol--glycerol-3-phosphate 3-phosphatidyltransferase synthesizes phosphatidylglycerophosphate (PGP). Sixth, phosphatidylglycerophosphatase and protein-tyrosine phosphatase dephosphorylates PGP to form phosphatidylglycerol (PG). Last, cardiolipin synthase catalyzes the synthesis of cardiolipin by transferring a phosphatidyl group from a second CDP-diacylglycerol to PG. It requires a divalent metal cation cofactor.

## References
PMID 3027100, PMID 3755721, PMID 3015943, PMID 1721057, PMID 16682971, PMID 16141072